One subsystem of AGORA2 Escherichia coli DEC8C, a genome-scale metabolic model of Escherichia coli DEC8C, version 2.01: 23 reactions and 38 genes.

reaction | equation | compartment | EC | gene rule | PMID
Aminoacetone:Oxygen Oxidoreductase (Deaminating) (Flavin-Containing) | ammonioacetone + H2O + O2 -> Hydrogen peroxide + methylglyoxal + Ammonium | cytosol | 1.4.3.21, 1.4.3.4, 1.4.3.6 | ECDEC8C_RS11190 | -
aspartate kinase, irreversible | L-aspartate + ATP -> 4-Phospho-L-aspartate + ADP | cytosol | - | 868172.3.129.peg or 868172.3.5493.peg or 868172.3.5589.peg | -
aspartate-semialdehyde dehydrogenase | L-Aspartate 4-semialdehyde + NADP+ + phosphate <-> 4-Phospho-L-aspartate + H+ + NADPH | cytosol | 1.2.1.11 | 868172.3.3578_2.peg or 868172.3.4918_2.peg | -
choline dehydrogenase | Choline + NAD+ -> betaine aldehyde + H+ + NADH | cytosol | 1.1.1.-, 1.1.1.1 | (WP_001159100.1 or ECDEC8C_RS02465) or (ECDEC8C_RS09865 or ECDEC8C_RS02560 or WP_001345756.1 or ECDEC8C_RS25705 or WP_000737339.1 or ECDEC8C_RS29285) | -
betaine-aldehyde dehydrogenase | betaine aldehyde + H2O + NAD+ -> glycine betaine + 2 H+ + NADH | cytosol | 1.2.1.8 | ECDEC8C_RS02470 | -
betaine-aldehyde dehydrogenase | betaine aldehyde + H2O + NADP+ -> glycine betaine + 2 H+ + NADPH | cytosol | 1.2.1.8 | ECDEC8C_RS02470 | -
homoserine dehydrogenase (NADH) | L-homoserine + NAD+ <-> L-Aspartate 4-semialdehyde + H+ + NADH | cytosol | 1.1.1.3 | 868172.3.129_1.peg or 868172.3.5493_1.peg | -
homoserine dehydrogenase (NADPH) | L-homoserine + NADP+ <-> L-Aspartate 4-semialdehyde + H+ + NADPH | cytosol | 1.1.1.3 | 868172.3.129.peg or 868172.3.5493.peg | -
homoserine kinase | ATP + L-homoserine -> ADP + H+ + O-phosphonato-L-homoserine(2-) | cytosol | 2.7.1.39 | 868172.3.130_6.peg | -
Threonine Synthase | H2O + O-phosphonato-L-homoserine(2-) -> phosphate + L-threonine | cytosol | 4.2.3.1 | 868172.3.131.peg | -
Threonine aldolase | L-threonine -> Acetaldehyde + Glycine | cytosol | - | 868172.3.1185.peg | -
glycine-cleavage complex | Glycine + H+ + Lipoylprotein -> S-Aminomethyldihydrolipoylprotein + CO2 | cytosol | 1.4.4.2 | ECDEC8C_RS21935 | -
glycine cleavage complex | S-Aminomethyldihydrolipoylprotein + 5,6,7,8-Tetrahydrofolate -> Dihydrolipolprotein + 5,10-Methylenetetrahydrofolate + Ammonium | cytosol | 2.1.2.10 | (ECDEC8C_RS21945 and ECDEC8C_RS21940) or (ECDEC8C_RS18985 or WP_001028614.1) | -
glycine-cleavage complex | Dihydrolipolprotein + NAD+ -> H+ + Lipoylprotein + NADH | cytosol | 1.8.1.4 | ECDEC8C_RS01265 or (ECDEC8C_RS21935 and ECDEC8C_RS21940) or (unknown gene and ECDEC8C_RS21940 and unknown gene) | -
Glycine Hydroxymethyltransferase, Reversible | L-serine + 5,6,7,8-Tetrahydrofolate <-> Glycine + H2O + 5,10-Methylenetetrahydrofolate | cytosol | 2.1.2.1 | 868172.3.3828.peg | -
glycine C-acetyltransferase | Acetyl-CoA + Glycine <-> L-2-amino-3-oxobutanoic acid + CoA | cytosol | 2.3.1.29 | 868172.3.4454_5.peg or 868172.3.5131_4.peg | -
L-threonine dehydrogenase | NAD+ + L-threonine -> L-2-amino-3-oxobutanoic acid + H+ + NADH | cytosol | 1.1.1.103 | 868172.3.5130.peg | -
L-Threonine Deaminase | L-threonine -> 2-Oxobutanoate + Ammonium | cytosol | 4.3.1.19 | 868172.3.4599_2.peg or 868172.3.5309_3.peg | -
O-carbamoyl-L-serine ammonia-lyase (decarboxylating; pyruvate-forming) | H2O + H+ + O-Carbamoyl-L-serine <-> CO2 + 2 Ammonium + Pyruvate | cytosol | - | WP_000626410.1 | -
3-Phospho-D-glycerateNAD+ 2-oxidoreductase | 3-Phospho-D-glycerate + NAD+ <-> 3-phosphonatooxypyruvate(3-) + H+ + NADH | cytosol | 1.1.1.95 | 868172.3.4190.peg | -
Phosphoserine Transaminase | 3-phosphonatooxypyruvate(3-) + L-glutamate -> 2-Oxoglutarate + O-Phospho-L-serine | cytosol | 2.6.1.52 | 868172.3.1225_2.peg | -
Phosphoserine Phosphatase (L-Serine) | H2O + O-Phospho-L-serine -> phosphate + L-serine | cytosol | 3.1.3.3 | 868172.3.113_4.peg | -
d_Serine deaminase | D-serine -> Ammonium + Pyruvate | cytosol | 4.3.1.18 | ECDEC8C_RS18325 or WP_000426419.1 | -

Genes: ECDEC8C_RS11190, 868172.3.3578_2.peg, 868172.3.4918_2.peg, 868172.3.129.peg, 868172.3.5493.peg, 868172.3.5589.peg, ECDEC8C_RS02470, WP_001159100.1, ECDEC8C_RS02465, ECDEC8C_RS09865, ECDEC8C_RS02560, WP_001345756.1, ECDEC8C_RS25705, WP_000737339.1, ECDEC8C_RS29285, ECDEC8C_RS21935, ECDEC8C_RS21945, ECDEC8C_RS21940, ECDEC8C_RS18985, WP_001028614.1, ECDEC8C_RS01265, 868172.3.3828.peg, 868172.3.4454_5.peg, 868172.3.5131_4.peg, 868172.3.129_1.peg, 868172.3.5493_1.peg, 868172.3.130_6.peg, WP_000626410.1, 868172.3.4190.peg, 868172.3.1225_2.peg, 868172.3.113_4.peg, ECDEC8C_RS18325, WP_000426419.1, 868172.3.1185.peg, 868172.3.5130.peg, 868172.3.4599_2.peg, 868172.3.5309_3.peg, 868172.3.131.peg

Subsystem: Glycine, serine, alanine, and threonine metabolism